One subsystem of SGB_021 (petemeng/metagenomics-best-practices), a genome-scale metabolic model of an organism or community that the file does not name: 4 reactions and 3 genes.

1. 4-hydroxybenzaldehyde:NAD+ oxidoreductase, EC 1.2.1.28
   H2O + NAD + p-Hydroxybenzaldehyde <-> 2 H+ + NADH + 4-Hydroxybenzoate  (cytosol)
   Genes: SGB_021__k141_1197_15 or SGB_021__k141_45155_50
   KEGG R01293; MetaNetX MNXR105209

2. 4-Hydroxybenzaldehyde:NADP+ oxidoreductase, EC 1.2.1.96
   H2O + NADP + p-Hydroxybenzaldehyde <-> 2 H+ + NADPH + 4-Hydroxybenzoate  (cytosol)
   Genes: SGB_021__k141_1197_15 or SGB_021__k141_40548_2 or SGB_021__k141_45155_50
   KEGG R01294; MetaNetX MNXR106904

3. 3-hydroxybenzaldehyde:NAD+ oxidoreductase, EC 1.2.1.28
   H2O + NAD + 3-Hydroxybenzaldehyde <-> 2 H+ + NADH + 3-Hydroxybenzoate  (cytosol)
   Genes: SGB_021__k141_1197_15 or SGB_021__k141_45155_50
   KEGG R07667; MetaNetX MNXR111262

4. G6PDH1, EC 1.2.1.67
   NAD + D-glucose-6-phosphate -> H+ + NADH + 6-phospho-D-glucono-1-5-lactone  (cytosol)
   Genes: SGB_021__k141_1197_15 or SGB_021__k141_45155_50
   KEGG R10520; MetaNetX MNXR99906

Subsystem: 4-hydroxymandelate degradation